One subsystem of SRR9206453.asm1 (Gibbons-Lab/2021_microbiome_course_data), a genome-scale metabolic model of an organism or community that the file does not name: 5 reactions and 6 genes.
The model file names no subsystems; reactions are grouped by the subsystem or pathway that their identifiers have in BiGG, VMH, KEGG or MetaCyc, so a group may be only a fragment of its pathway.

- Acetyl-CoA + Decanoyl CoA <=> 3-Oxododecanoyl-CoA + CoA in the cytosol. Acetyl CoA C acyltransferase  decanoyl CoA (EC 2.3.1.16), no gene assigned.
- 2 2-Methylbutanoyl-CoA + O2 => 2 Trans-2-Methylbut-2-enoyl-CoA + 2 H2O in the cytosol. Acyl CoA dehydrogenase  2 methylbutnoyl CoA (EC 1.3.99.2), encoded by k141_33_154.
- Decanoyl CoA + NAD+ <=> Trans-Dec-2-enoyl-CoA + H+ + NADH in the cytosol. Acyl CoA dehydrogenase  decanoyl CoA (EC 1.3.99.3), encoded by k141_33_154.
- NAD+ + Palmitoyl-CoA (n-C16:0CoA) <=> H+ + Trans-Hexadec-2-enoyl-CoA + NADH in the cytosol. Acyl-CoA dehydrogenase (hexadecanoyl-CoA), encoded by k141_33_154.
- Acetyl-CoA + 17 H+ + 6 Malonyl CoA + 12 NADPH => 6 CO2 + 7 CoA + 5 H2O + 12 NADP+ + Tetradecanoate (n-C14:0) in the cytosol. B-ketoacyl synthetase (n-C14:0) (EC 2.3.1.41), encoded by (k141_17_22 and k141_31_83 and k141_39_57 and k141_43_497) or (k141_17_22 and k141_31_83 and k141_36_402 and k141_39_57 and k141_43_497).

Subsystem: Lipids